One subsystem of SRR9206184.asm1 (Gibbons-Lab/2021_microbiome_course_data), a genome-scale metabolic model of an organism or community that the file does not name: 43 reactions and 30 genes.
The model file names no subsystems; reactions are grouped by the subsystem or pathway that their identifiers have in BiGG, VMH, KEGG or MetaCyc, so a group may be only a fragment of its pathway.

- L Arabinitol [extracellular space] <-> L Arabinitol [cytosol]. L arabinitol transport via passive diffusion, no gene assigned.
- Acetaldehyde [extracellular space] <-> Acetaldehyde [cytosol]. Acetaldehyde reversible transport, spontaneous (no gene).
- N-Acetyl-L-glutamate [cytosol] <-> N-Acetyl-L-glutamate [extracellular space]. Transport of N-Acetyl-L-Glutamate, Diffusion, no gene assigned.
- L-Alanine [extracellular space] + H+ [extracellular space] -> L-Alanine [cytosol] + H+ [cytosol]. L alanine reversible transport via proton symport, encoded by k141_143_39.
- L-Alanine [extracellular space] + Sodium [extracellular space] -> L-Alanine [cytosol] + Sodium [cytosol]. Alanine-Sodium symporter, encoded by k141_106_140 or k141_143_39.
- L-Asparagine [extracellular space] + Sodium [extracellular space] -> L-Asparagine [cytosol] + Sodium [cytosol]. L-asparagine transport in via sodium symport, encoded by k141_106_140.
- Benzoate [extracellular space] <-> Benzoate [cytosol]. Benzoate transport (diffusion), spontaneous (no gene).
- ATP [cytosol] + 2 Calcium [cytosol] + H2O [cytosol] -> ADP [cytosol] + 2 Calcium [extracellular space] + H+ [extracellular space] + Phosphate [cytosol]. CAATPS, encoded by k141_34_26.
- CO2 [extracellular space] <-> CO2 [cytosol]. CO2 transporter via diffusion, spontaneous (no gene).
- ATP [cytosol] + Deoxyribose [extracellular space] + H2O [cytosol] -> ADP [cytosol] + Deoxyribose [cytosol] + H+ [cytosol] + Phosphate [cytosol]. Deoxyribose transport via ABC system, encoded by k141_140_11.
- H+ [extracellular space] + D-Lactate [extracellular space] -> H+ [cytosol] + D-Lactate [cytosol]. D lactate transport via proton symport, encoded by k141_49_57.
- Fe2+ [extracellular space] -> Fe2+ [cytosol]. Iron  II  transport, encoded by k141_140_2 or k141_143_30 or k141_30_130 or k141_33_19.
- Glycolaldehyde [extracellular space] <-> Glycolaldehyde [cytosol]. Glycoaldehydye reversible transport, no gene assigned.
- D-Glucose [extracellular space] + H+ [extracellular space] -> D-Glucose [cytosol] + H+ [cytosol]. D-glucose transport in via proton symport, encoded by k141_106_116 or k141_155_6.
- D-Glyceraldehyde [extracellular space] <-> D-Glyceraldehyde [cytosol]. Glyceraldehyde facilitated diffusion, encoded by k141_107_165.
- Glycolate [extracellular space] <-> Glycolate [cytosol]. Glycolate transport via diffusion, no gene assigned.
- Glycolate [extracellular space] + H+ [extracellular space] -> Glycolate [cytosol] + H+ [cytosol]. Glycolate transport via proton symport, reversible, encoded by k141_49_57.
- Glycerol [cytosol] <-> Glycerol [extracellular space]. Glycerol transport via channel, encoded by k141_107_165.
- Glycine [extracellular space] + H+ [extracellular space] -> Glycine [cytosol] + H+ [cytosol]. Glycine reversible transport via proton symport, encoded by k141_143_39.
- Glycine [extracellular space] + Sodium [extracellular space] -> Glycine [cytosol] + Sodium [cytosol]. Glycine transport via sodium symport, encoded by k141_106_140.
- Guanine [extracellular space] <-> Guanine [cytosol]. Guanine transport, encoded by k141_22_79.
- H2O [extracellular space] <-> H2O [cytosol]. H2O transport via diffusion, encoded by k141_107_165 or k141_155_6 or k141_2_35 (can also be spontaneous).
- H+ [extracellular space] + Potassium [extracellular space] -> H+ [cytosol] + Potassium [cytosol]. Potassium reversible transport  via proton symport, encoded by k141_147_3 or (k141_147_3 and k141_64_3).
- H+ [extracellular space] + Lactose [extracellular space] -> H+ [cytosol] + Lactose [cytosol]. Lactose transport via proton symport, no gene assigned.
- H+ [extracellular space] + L-Lactate [extracellular space] -> H+ [cytosol] + L-Lactate [cytosol]. L lactate reversible transport via proton symport, encoded by k141_49_57.
- H+ [extracellular space] + D-Mannose [extracellular space] -> H+ [cytosol] + D-Mannose [cytosol]. D mannose transport in via proton symport, encoded by k141_106_105 or k141_109_120.
- Sodium [extracellular space] -> Sodium [cytosol]. Sodium transport (uniport), encoded by k141_155_6 or k141_36_58.
- H+ [extracellular space] + Sodium [cytosol] -> H+ [cytosol] + Sodium [extracellular space]. Sodium proton antiporter  HNA is 11, encoded by k141_107_107 or k141_122_52 or k141_150_7 or k141_79_6.
- Ammonium [extracellular space] <-> Ammonium [cytosol]. Ammonia reversible transport, encoded by k141_64_8.
- Nitric oxide [extracellular space] <-> Nitric oxide [cytosol]. NO transport (diffusion), no gene assigned.
- Octadecenoate (n-C18:1) [extracellular space] <-> Octadecenoate (n-C18:1) [cytosol]. Octadecenoate  n C181  transport in via uniport, no gene assigned.
- Phenylacetaldehyde [cytosol] <-> Phenylacetaldehyde [extracellular space]. Phenylacetaldehyde transport  extracellular, no gene assigned.
- Protoheme [extracellular space] <-> Protoheme [cytosol]. Heme transport, no gene assigned.
- H+ [extracellular space] + Phosphate [extracellular space] -> H+ [cytosol] + Phosphate [cytosol]. Phosphate reversible transport via symport, encoded by k141_141_9 or k141_147_34.
- H+ [extracellular space] + L-Proline [extracellular space] -> H+ [cytosol] + L-Proline [cytosol]. L proline reversible transport via proton symport, encoded by k141_107_82.
- Sodium [extracellular space] + L-Proline [extracellular space] -> Sodium [cytosol] + L-Proline [cytosol]. Na+/Proline-L symporter, encoded by k141_36_58.
- Ornithine [cytosol] + Putrescine [extracellular space] <-> Ornithine [extracellular space] + Putrescine [cytosol]. Putrescine/ornithine antiporter, no gene assigned.
- H+ [extracellular space] + Spermidine [cytosol] -> H+ [cytosol] + Spermidine [extracellular space]. Spermidine transport in via proton antiport, no gene assigned.
- H+ [extracellular space] + Succinate [extracellular space] -> H+ [cytosol] + Succinate [cytosol]. Succinate transport via proton symport, encoded by k141_55_7.
- Thymine [extracellular space] <-> Thymine [cytosol]. Thymine reversible transport via facilated diffusion, encoded by k141_22_79.
- Uracil [extracellular space] <-> Uracil [cytosol]. Uracil transport via facilated diffusion, encoded by k141_130_121 or k141_22_79.
- Urea [extracellular space] <-> Urea [cytosol]. Urea transport via facilitate diffusion, encoded by k141_107_165 or k141_155_6 or k141_36_58.
- D-Xylose [extracellular space] <-> D-Xylose [cytosol]. D xylose reversible transport, encoded by k141_58_235.

Genes: k141_143_39, k141_106_140, k141_34_26, k141_140_11, k141_49_57, k141_140_2, k141_143_30, k141_30_130, k141_33_19, k141_106_116, k141_155_6, k141_107_165, k141_22_79, k141_2_35, k141_147_3, k141_64_3, k141_106_105, k141_109_120, k141_36_58, k141_107_107, k141_122_52, k141_150_7, k141_79_6, k141_64_8, k141_141_9, k141_147_34, k141_107_82, k141_55_7, k141_130_121, k141_58_235

Subsystem: Transport, extracellular